A KEGG organism pathway
Organism: Dolosigranulum savutiense (Prokaryotes > Bacteria > Bacilli > Dolosigranulum)
Projected from a reference pathway through KEGG orthologs, so not all of it need apply to this organism.
Only part of this genome's gene assignments is listed here.

Reaction sequence 1 (genes listed for only part of it):
(1) Acetyl-[acyl-carrier protein] + Malonyl-[acyl-carrier protein] => Acetoacetyl-[acp]. Acetyl-[acyl-carrier protein] + Malonyl-[acyl-carrier protein] <=> Acetoacetyl-[acp] + CO2 + Acyl-carrier protein (R04355, EC 2.3.1.179). Catalysed by 3-oxoacyl-[acyl-carrier-protein] synthase II: fabF (VUQ06_03255).
(2) Acetoacetyl-[acp] => (3R)-3-Hydroxybutanoyl-[acyl-carrier protein]. (3R)-3-Hydroxybutanoyl-[acyl-carrier protein] + NADP+ <=> Acetoacetyl-[acp] + NADPH + H+ (R04533, EC 1.1.1.100). Catalysed by 3-oxoacyl-[acyl-carrier protein] reductase: fabG (VUQ06_03260).
(3) (3R)-3-Hydroxybutanoyl-[acyl-carrier protein] => But-2-enoyl-[acyl-carrier protein]. (3R)-3-Hydroxybutanoyl-[acyl-carrier protein] <=> But-2-enoyl-[acyl-carrier protein] + H2O (R04428, EC 4.2.1.59). Catalysed by 3-hydroxyacyl-[acyl-carrier-protein] dehydratase: fabZ (VUQ06_03245).
(4) But-2-enoyl-[acyl-carrier protein] => Butyryl-[acp]. Reaction R04429 or R04430.
(5) Butyryl-[acp] + Malonyl-[acyl-carrier protein] => 3-Oxohexanoyl-[acp]. Butyryl-[acp] + Malonyl-[acyl-carrier protein] <=> 3-Oxohexanoyl-[acp] + CO2 + Acyl-carrier protein (R04952, EC 2.3.1.179). Catalysed by 3-oxoacyl-[acyl-carrier-protein] synthase II: fabF.
(6) 3-Oxohexanoyl-[acp] => (3R)-3-Hydroxyhexanoyl-[acyl-carrier protein]. (3R)-3-Hydroxyhexanoyl-[acyl-carrier protein] + NADP+ <=> 3-Oxohexanoyl-[acp] + NADPH + H+ (R04953, EC 1.1.1.100). Catalysed by 3-oxoacyl-[acyl-carrier protein] reductase: fabG.
(7) (3R)-3-Hydroxyhexanoyl-[acyl-carrier protein] => trans-Hex-2-enoyl-[acp]. (3R)-3-Hydroxyhexanoyl-[acyl-carrier protein] <=> trans-Hex-2-enoyl-[acp] + H2O (R04954, EC 4.2.1.59). Catalysed by 3-hydroxyacyl-[acyl-carrier-protein] dehydratase: fabZ.
(8) trans-Hex-2-enoyl-[acp] => Hexanoyl-[acp]. Reaction R04955 or R04956.
(9) Hexanoyl-[acp] + Malonyl-[acyl-carrier protein] => 3-Oxooctanoyl-[acp]. Hexanoyl-[acp] + Malonyl-[acyl-carrier protein] <=> 3-Oxooctanoyl-[acp] + CO2 + Acyl-carrier protein (R04957, EC 2.3.1.179). Catalysed by 3-oxoacyl-[acyl-carrier-protein] synthase II: fabF.
(10) 3-Oxooctanoyl-[acp] => (3R)-3-Hydroxyoctanoyl-[acyl-carrier protein]. (3R)-3-Hydroxyoctanoyl-[acyl-carrier protein] + NADP+ <=> 3-Oxooctanoyl-[acp] + NADPH + H+ (R04536, EC 1.1.1.100). Catalysed by 3-oxoacyl-[acyl-carrier protein] reductase: fabG.
(11) (3R)-3-Hydroxyoctanoyl-[acyl-carrier protein] => trans-Oct-2-enoyl-[acp]. (3R)-3-Hydroxyoctanoyl-[acyl-carrier protein] <=> trans-Oct-2-enoyl-[acp] + H2O (R04537, EC 4.2.1.59). Catalysed by 3-hydroxyacyl-[acyl-carrier-protein] dehydratase: fabZ.
(12) trans-Oct-2-enoyl-[acp] => Octanoyl-[acp]. Reaction R04958 or R04959.
(13) Octanoyl-[acp] + Malonyl-[acyl-carrier protein] => 3-Oxodecanoyl-[acp]. Octanoyl-[acp] + Malonyl-[acyl-carrier protein] <=> 3-Oxodecanoyl-[acp] + CO2 + Acyl-carrier protein (R04960, EC 2.3.1.179). Catalysed by 3-oxoacyl-[acyl-carrier-protein] synthase II: fabF.
(14) 3-Oxodecanoyl-[acp] => (3R)-3-Hydroxydecanoyl-[acyl-carrier protein]. (3R)-3-Hydroxydecanoyl-[acyl-carrier protein] + NADP+ <=> 3-Oxodecanoyl-[acp] + NADPH (R04534, EC 1.1.1.100). Catalysed by 3-oxoacyl-[acyl-carrier protein] reductase: fabG.
(15) (3R)-3-Hydroxydecanoyl-[acyl-carrier protein] => trans-Dec-2-enoyl-[acp]. (3R)-3-Hydroxydecanoyl-[acyl-carrier protein] <=> trans-Dec-2-enoyl-[acp] + H2O (R04535, EC 4.2.1.59). Catalysed by 3-hydroxyacyl-[acyl-carrier-protein] dehydratase: fabZ.
(16) trans-Dec-2-enoyl-[acp] => Decanoyl-[acp]. Reaction R04961 or R04962.
(17) Decanoyl-[acp] + Malonyl-[acyl-carrier protein] => 3-Oxododecanoyl-[acp]. Decanoyl-[acp] + Malonyl-[acyl-carrier protein] <=> 3-Oxododecanoyl-[acp] + CO2 + Acyl-carrier protein (R04963, EC 2.3.1.179). Catalysed by 3-oxoacyl-[acyl-carrier-protein] synthase II: fabF.
(18) 3-Oxododecanoyl-[acp] => (3R)-3-Hydroxydodecanoyl-[acyl-carrier protein]. (3R)-3-Hydroxydodecanoyl-[acyl-carrier protein] + NADP+ <=> 3-Oxododecanoyl-[acp] + NADPH + H+ (R04964, EC 1.1.1.100). Catalysed by 3-oxoacyl-[acyl-carrier protein] reductase: fabG.
(19) (3R)-3-Hydroxydodecanoyl-[acyl-carrier protein] => trans-Dodec-2-enoyl-[acp]. (3R)-3-Hydroxydodecanoyl-[acyl-carrier protein] <=> trans-Dodec-2-enoyl-[acp] + H2O (R04965, EC 4.2.1.59). Catalysed by 3-hydroxyacyl-[acyl-carrier-protein] dehydratase: fabZ.
(20) trans-Dodec-2-enoyl-[acp] => Dodecanoyl-[acyl-carrier protein]. Reaction R04724 or R04725.
(21) Dodecanoyl-[acyl-carrier protein] + Malonyl-[acyl-carrier protein] => 3-Oxotetradecanoyl-[acp]. Dodecanoyl-[acyl-carrier protein] + Malonyl-[acyl-carrier protein] <=> 3-Oxotetradecanoyl-[acp] + CO2 + Acyl-carrier protein (R04726, EC 2.3.1.179). Catalysed by 3-oxoacyl-[acyl-carrier-protein] synthase II: fabF.
(22) 3-Oxotetradecanoyl-[acp] => (3R)-3-Hydroxytetradecanoyl-[acyl-carrier protein]. (3R)-3-Hydroxytetradecanoyl-[acyl-carrier protein] + NADP+ <=> 3-Oxotetradecanoyl-[acp] + NADPH + H+ (R04566, EC 1.1.1.100). Catalysed by 3-oxoacyl-[acyl-carrier protein] reductase: fabG.
(23) (3R)-3-Hydroxytetradecanoyl-[acyl-carrier protein] => trans-Tetradec-2-enoyl-[acp]. (3R)-3-Hydroxytetradecanoyl-[acyl-carrier protein] <=> trans-Tetradec-2-enoyl-[acp] + H2O (R04568, EC 4.2.1.59). Catalysed by 3-hydroxyacyl-[acyl-carrier-protein] dehydratase: fabZ.
(24) trans-Tetradec-2-enoyl-[acp] => Tetradecanoyl-[acp]. Reaction R04966 or R04967.
(25) Tetradecanoyl-[acp] + Malonyl-[acyl-carrier protein] => 3-Oxohexadecanoyl-[acp]. Tetradecanoyl-[acp] + Malonyl-[acyl-carrier protein] <=> 3-Oxohexadecanoyl-[acp] + CO2 + Acyl-carrier protein (R04968, EC 2.3.1.179). Catalysed by 3-oxoacyl-[acyl-carrier-protein] synthase II: fabF.
(26) 3-Oxohexadecanoyl-[acp] => (3R)-3-Hydroxypalmitoyl-[acyl-carrier protein]. (3R)-3-Hydroxypalmitoyl-[acyl-carrier protein] + NADP+ <=> 3-Oxohexadecanoyl-[acp] + NADPH + H+ (R04543, EC 1.1.1.100). Catalysed by 3-oxoacyl-[acyl-carrier protein] reductase: fabG.
(27) (3R)-3-Hydroxypalmitoyl-[acyl-carrier protein] => trans-Hexadec-2-enoyl-[acp]. (3R)-3-Hydroxypalmitoyl-[acyl-carrier protein] <=> trans-Hexadec-2-enoyl-[acp] + H2O (R04544, EC 4.2.1.59). Catalysed by 3-hydroxyacyl-[acyl-carrier-protein] dehydratase: fabZ.
(28) trans-Hexadec-2-enoyl-[acp] => Hexadecanoyl-[acp]. Reaction R04969 or R04970.

Further reactions:
- Acetyl-CoA => Malonyl-CoA. ATP + Acetyl-CoA + HCO3- <=> ADP + Orthophosphate + Malonyl-CoA (R00742, EC 6.4.1.2). Catalysed by acetyl-CoA carboxylase, biotin carboxylase subunit: accC (VUQ06_03240); acetyl-CoA carboxylase carboxyl transferase subunit beta: accD (VUQ06_03235); acetyl-CoA carboxylase biotin carboxyl carrier protein: accB (VUQ06_03250).
- Hexadecanoyl-[acp] => 3-Oxostearoyl-[acp]. Hexadecanoyl-[acp] + Malonyl-[acyl-carrier protein] <=> 3-Oxostearoyl-[acp] + Acyl-carrier protein + CO2 (R07762, EC 2.3.1.179). Catalysed by 3-oxoacyl-[acyl-carrier-protein] synthase II: fabF.
- 3-Oxostearoyl-[acp] => (3R)-3-Hydroxyoctadecanoyl-[acyl-carrier protein]. 3-Oxostearoyl-[acp] + NADPH + H+ <=> (3R)-3-Hydroxyoctadecanoyl-[acyl-carrier protein] + NADP+ (R07763, EC 1.1.1.100). Catalysed by 3-oxoacyl-[acyl-carrier protein] reductase: fabG.
- (3R)-3-Hydroxyoctadecanoyl-[acyl-carrier protein] => (2E)-Octadecenoyl-[acp]. (3R)-3-Hydroxyoctadecanoyl-[acyl-carrier protein] <=> (2E)-Octadecenoyl-[acp] + H2O (R07764, EC 2.3.1.-, 4.2.1.-). Catalysed by 3-hydroxyacyl-[acyl-carrier-protein] dehydratase: fabZ.

The pathway described above: Fatty acid metabolism - Dolosigranulum savutiense
KEGG pathway dst01212
Class: Pathway map

Modules complete in this genome:
- Fatty acid biosynthesis, elongation (M00083)
